One subsystem of allOutput (diCenzo-GC/S_meliloti_pSymA_swapping), a genome-scale metabolic model of an organism or community that the file does not name: 12 reactions and 10 genes.
The model file names no subsystems; reactions are grouped by the subsystem or pathway that their identifiers have in BiGG, VMH, KEGG or MetaCyc, so a group may be only a fragment of its pathway.

1. Pyruvate:carbon-dioxide ligase (ADP-forming), EC 6.4.1.1
   ATP + Pyruvate + H2CO3 ⇌ H+ + Phosphate + ADP + Oxaloacetate  (cytosol)
   Genes: Annotated_BL225C.CDS.10183

2. (S)-malate:NAD+ oxidoreductase, EC 1.1.1.299, 1.1.1.37
   NAD + L-Malate ⇌ NADH + H+ + Oxaloacetate  (cytosol)
   Genes: Annotated_BL225C.CDS.10017

3. Citrate oxaloacetate-lyase ((pro-3S)-CH2COO- -> acetyl-CoA), EC 2.3.3.1, 2.3.3.16, 2.3.3.3
   H2O + Acetyl-CoA + Oxaloacetate → CoA + H+ + Citrate  (cytosol)
   Genes: Annotated_BL225C.CDS.8281

4. citrate hydro-lyase, EC 4.2.1.3, 4.2.1.4
   Citrate ⇌ H2O + cis-Aconitate  (cytosol)
   Genes: Annotated_BL225C.CDS.10136

5. isocitrate hydro-lyase, EC 4.2.1.3
   Isocitrate ⇌ H2O + cis-Aconitate  (cytosol)
   Genes: Annotated_BL225C.CDS.10136

6. Succinate:CoA ligase (ADP-forming), EC 6.2.1.5
   CoA + ATP + Succinate ⇌ Phosphate + ADP + Succinyl-CoA  (cytosol)
   Genes: Annotated_BL225C.CDS.10016 and Annotated_BL225C.CDS.10015

7. succinyl-CoA:enzyme N6-(dihydrolipoyl)lysine S-succinyltransferase, EC 2.3.1.61
   Succinyl-CoA + Dihydrolipoamide ⇌ CoA + S-Succinyldihydrolipoamide  (cytosol)
   Genes: Annotated_BL225C.CDS.10013 and Annotated_BL225C.CDS.10014

8. (S)-Malate hydro-lyase, EC 4.2.1.2
   L-Malate ⇌ H2O + Fumarate  (cytosol)
   Genes: Annotated_BL225C.CDS.8744

9. Isocitrate:NADP+ oxidoreductase (decarboxylating), EC 1.1.1.42
   NADP + Isocitrate ⇌ NADPH + H+ + Oxalosuccinate  (cytosol)
   Genes: Annotated_BL225C.CDS.8678

10. Oxalosuccinate:NADP+ oxidoreductase (decarboxylating), EC 1.1.1.42, 4.1.1.-
   H+ + Oxalosuccinate → CO2 + 2-Oxoglutarate  (cytosol)
   Genes: Annotated_BL225C.CDS.8678

11. 2-Oxoglutarate:Thiamin diphosphate 2-oxidoreductase(decarboxylating, EC 1.2.4.2
   TPP + H+ + 2-Oxoglutarate → CO2 + 3-Carboxy-1-hydroxypropyl-ThPP  (cytosol)
   Genes: Annotated_BL225C.CDS.10014

12. 3-Carboxy-1-hydroxypropyl-ThPP:lipoamde, EC 1.2.4.2
   3-Carboxy-1-hydroxypropyl-ThPP + Lipoamide → TPP + S-Succinyldihydrolipoamide  (cytosol)
   Genes: Annotated_BL225C.CDS.10014

Subsystem: Citrate cycle (TCA cycle)